One subsystem of KBase model GCF_000494755.1, a genome-scale metabolic model of Actinoplanes friuliensis DSM 7358: 20 reactions and 52 genes.
The model file names no subsystems; reactions are grouped by the subsystem or pathway that their identifiers have in BiGG, VMH, KEGG or MetaCyc, so a group may be only a fragment of its pathway.

1. Salicin 6-phosphate glucohydrolase, EC 3.2.1.86
   H2O + Salicin-6P → beta-D-Glucose 6-phosphate + Saligenin  (cytosol)
   Genes: AFR_RS41460

2. beta-D-Glucose 6-phosphate ketol-isomerase, EC 5.3.1.9
   beta-D-Glucose 6-phosphate ⇌ D-fructose-6-phosphate  (cytosol)
   Genes: AFR_RS20620 and AFR_RS10730

3. ATP:beta-D-glucose 6-phosphotransferase, EC 2.7.1.1, 2.7.1.2
   ATP + beta-D-Glucose ⇌ ADP + H+ + beta-D-Glucose 6-phosphate  (cytosol)
   Genes: AFR_RS38760 and AFR_RS15405

4. alpha-D-Glucose 6-phosphate ketol-isomerase, EC 5.1.3.15, 5.3.1.9
   D-glucose-6-phosphate ⇌ beta-D-Glucose 6-phosphate  (cytosol)
   Genes: AFR_RS10730 and AFR_RS20620

5. D-Glyceraldehyde-3-phosphate:NAD+ oxidoreductase(phosphorylating), EC 1.2.1.12, 1.2.1.59
   NAD + Phosphate + Glyceraldehyde3-phosphate ⇌ NADH + H+ + 1,3-Bisphospho-D-glycerate  (cytosol)
   Genes: AFR_RS34310 and AFR_RS09060 and AFR_RS10665

6. ATP:3-phospho-D-glycerate 1-phosphotransferase, EC 2.7.2.3
   ATP + 3-Phosphoglycerate ⇌ ADP + 1,3-Bisphospho-D-glycerate  (cytosol)
   Genes: AFR_RS10670

7. GTP:oxaloacetate carboxy-lyase (adding GTP;phosphoenolpyruvate-forming), EC 4.1.1.32
   Oxaloacetate + GTP → CO2 + GDP + Phosphoenolpyruvate  (cytosol)
   Genes: AFR_RS39480

8. ATP:pyruvate 2-O-phosphotransferase, EC 2.7.1.40
   ATP + Pyruvate ⇌ ADP + Phosphoenolpyruvate + H+  (cytosol)
   Genes: AFR_RS10465

9. 2-phospho-D-glycerate hydro-lyase (phosphoenolpyruvate-forming), EC 4.2.1.11
   2-Phospho-D-glycerate ⇌ H2O + Phosphoenolpyruvate  (cytosol)
   Genes: AFR_RS22890 and AFR_RS05380

10. (S)-Lactate:NAD+ oxidoreductase, EC 1.1.1.27
   NAD + L-Lactate ⇌ NADH + Pyruvate + H+  (cytosol)
   Genes: AFR_RS37770 and AFR_RS01645

11. pyruvate:thiamin diphosphate acetaldehydetransferase (decarboxylating), EC 1.2.4.1, 2.2.1.6, 4.1.1.1
   Pyruvate + TPP + H+ → CO2 + 2-Hydroxyethyl-ThPP  (cytosol)
   Genes: (AFR_RS37080 and AFR_RS37075 and AFR_RS15790) or AFR_RS08855 or (AFR_RS00495 and AFR_RS00500)

12. 2-(alpha-Hydroxyethyl)thiamine diphosphate:lipoamide, EC 1.2.4.1
   Lipoamide + 2-Hydroxyethyl-ThPP ⇌ TPP + S-Acetyldihydrolipoamide  (cytosol)
   Genes: AFR_RS08855 or (AFR_RS00495 and AFR_RS00500)

13. acetyl-CoA:enzyme N6-(dihydrolipoyl)lysine S-acetyltransferase, EC 2.3.1.12
   Acetyl-CoA + Dihydrolipoamide ⇌ CoA + S-Acetyldihydrolipoamide  (cytosol)
   Genes: AFR_RS00490

14. D-glyceraldehyde-3-phosphate aldose-ketose-isomerase, EC 5.3.1.1
   Glyceraldehyde3-phosphate ⇌ Glycerone-phosphate  (cytosol)
   Genes: AFR_RS20905 or AFR_RS10675

15. Arbutin 6-phosphate glucohydrolase, EC 3.2.1.86
   H2O + Arbutin-6P → Quinol + beta-D-Glucose 6-phosphate  (cytosol)
   Genes: AFR_RS41460

16. 2-Phospho-D-glycerate 2,3-phosphomutase, EC 5.4.2.1, 5.4.2.11, 5.4.2.12
   2-Phospho-D-glycerate ⇌ 3-Phosphoglycerate  (cytosol)
   Genes: AFR_RS10835 and AFR_RS40480

17. Ethanol:NAD+ oxidoreductase, EC 1.1.1.1, 1.1.1.71
   NAD + Ethanol ⇌ NADH + H+ + Acetaldehyde  (cytosol)
   Genes: AFR_RS39170 and AFR_RS08705 and AFR_RS12710 and AFR_RS38210 and AFR_RS15195 and AFR_RS15430 and AFR_RS09775 and AFR_RS26030 and AFR_RS33475 and AFR_RS25490 and AFR_RS23100 and AFR_RS12815

18. Acetaldehyde:NAD+ oxidoreductase, EC 1.2.1.3, 1.2.1.5
   H2O + NAD + Acetaldehyde → NADH + Acetate + 2 H+  (cytosol)
   Genes: AFR_RS39690 and AFR_RS16695 and AFR_RS39175 and AFR_RS12670 and AFR_RS19495 and AFR_RS05765 and AFR_RS39695 and AFR_RS17045 and AFR_RS35825 and AFR_RS05755

19. Acetate:CoA ligase (AMP-forming), EC 6.2.1.1
   ATP + CoA + Acetate ⇌ PPi + AMP + Acetyl-CoA + H+  (cytosol)
   Genes: AFR_RS01865 and AFR_RS34865 and AFR_RS27840

20. alpha-D-Glucose 1-phosphate 1,6-phosphomutase, EC 5.4.2.2, 5.4.2.5
   Glucose-1-phosphate ⇌ D-glucose-6-phosphate  (cytosol)
   Genes: AFR_RS24985

Genes: AFR_RS08855, AFR_RS00495, AFR_RS00500, AFR_RS10465, AFR_RS41460, AFR_RS34310, AFR_RS09060, AFR_RS10665, AFR_RS39690, AFR_RS16695, AFR_RS39175, AFR_RS12670, AFR_RS19495, AFR_RS05765, AFR_RS39695, AFR_RS17045, AFR_RS35825, AFR_RS05755, AFR_RS39480, AFR_RS20620, AFR_RS10730, AFR_RS37770, AFR_RS01645, AFR_RS20905, AFR_RS10675, AFR_RS00490, AFR_RS38760, AFR_RS15405, AFR_RS10670, AFR_RS10835, AFR_RS40480, AFR_RS39170, AFR_RS08705, AFR_RS12710, AFR_RS38210, AFR_RS15195, AFR_RS15430, AFR_RS09775, AFR_RS26030, AFR_RS33475, AFR_RS25490, AFR_RS23100, AFR_RS12815, AFR_RS37080, AFR_RS37075, AFR_RS15790, AFR_RS22890, AFR_RS05380, AFR_RS01865, AFR_RS34865, AFR_RS27840, AFR_RS24985

Subsystem: Glycolysis / Gluconeogenesis